AGORA2 Klebsiella pneumoniae subsp pneumoniae WGLW2, a genome-scale metabolic model of Klebsiella pneumoniae subsp pneumoniae WGLW2: subsystems with one or two reactions
Reactions are grouped by the subsystem they have in other AGORA2 strains.

- 10-Deoxymethymycin + H+ + NADPH + O2 → H2O + Methymycin + NADP+ in the cytoplasm. 10-deoxymethymycin,reduced ferredoxin:oxygen oxidoreductase (methymycin-forming), encoded by WP_004178539.1.
- 10-Deoxymethymycin + H+ + NADPH + O2 → H2O + NADP+ + Neomethymycin in the cytoplasm. 10-deoxymethymycin,reduced ferredoxin:oxygen oxidoreductase (neomethymycin-forming), encoded by WP_004178539.1.
Subsystem: Biosynthesis of 12-, 14- and 16-membered macrolides

- 1-Hydroxy-2-naphthoate + 2 H+ + NADH + O2 → 1,2-Naphthalenediol + CO2 + H2O + NAD+ in the cytoplasm. Salicylate hydroxylase (EC 1.14.13.1), encoded by HMPREF1306_RS15325.
- H+ + NADH + O2 + Salicylic acid, o-Hydroxybenzoic acid → Catechol + CO2 + H2O + NAD+ in the cytoplasm. salicylate,NADH:oxygen oxidoreductase (1-hydroxylating, decarboxylating) (EC 1.14.13.1), encoded by HMPREF1306_RS15325.
Subsystem: Polycyclic aromatic hydrocarbon degradation

- (Hydroxymethylphenyl)succinyl-CoA + NAD+ ⇌ Benzoylsuccinyl-CoA + H+ + NADH in the cytoplasm. (3S)-3-Hydroxyacyl-CoA:NAD+ oxidoreductase, encoded by HMPREF1306_RS13275 or HMPREF1306_RS02215 or HMPREF1306_RS09960.
- 4-Methylmuconolactone ⇌ 3-Methylmuconolactone in the cytoplasm. 4-Carboxymethyl-4-methylbut-2-en-1,4-olide methylmutase, encoded by WP_004178780.1.
Subsystem: Toluene degradation

- 3-hydroxypropanoyl-CoA(4-) ⇌ H2O + acryloyl-CoA(4-) in the cytoplasm. 3-Hydroxypropionyl-CoA hydro-lyase, encoded by HMPREF1306_RS02215 or HMPREF1306_RS09960 or WP_004180436.1 or HMPREF1306_RS11770.
Subsystem: Carbon fixation pathways in prokaryotes

- 8-[(1R,2R)-3-Oxo-2-{(Z)-pent-2-enyl}cyclopentyl]octanoate + NADP+ ⇌ 9(S),13(S)-12-Oxo-PDA + H+ + NADPH in the cytoplasm. 8-[(1R,2R)-3-oxo-2-{(Z)-pent-2-enyl}cyclopentyl]octanoate:NADP+ 4-oxidoreductase, encoded by WP_004179577.1.
Subsystem: alpha-Linolenic acid metabolism

- 2-Aminobut-2-enoate + H2O ⇌ 2-Oxobutanoate + Ammonium in the cytoplasm. 2-Aminobut-2-enoate aminohydrolase (spontaneous), encoded by HMPREF1306_RS11515.
Subsystem: Glycine, serine and threonine metabolism

- (2-Aminoethyl)phosphonate + Pyruvate → L-alanine + Phosphonoacetaldehyde in the cytoplasm. 2 aminoethylphosphonate pyruvate transaminase (EC 2.6.1.37), encoded by HMPREF1306_RS03500.
Subsystem: Phosphonate and phosphinate metabolism

- Acyl coenzyme A + 1-Alkenylglycerophosphocholine ⇌ Choline plasmalogen + CoA + H+ in the cytoplasm. Acyl-CoA:1-O-alk-1-enyl-glycero-3-phosphocholine 2-O-acyltransferase, encoded by WP_002922462.1.
Subsystem: Ether lipid metabolism

- Biuret + H2O ⇌ Allophanate + Ammonium in the cytoplasm. biuret amidohydrolase, encoded by HMPREF1306_RS05355 or WP_004174081.1.
- Biuret + H2O + H+ ⇌ CO2 + Ammonium + Urea in the cytoplasm. Biuret amidohydrolase, encoded by WP_004174081.1 or HMPREF1306_RS05355.
Subsystem: Atrazine degradation

- Benzamide [extracellular] ⇌ Benzamide [periplasm]. Benzamide diffusion extracellular to periplasm, no gene assigned.
Subsystem: Transport, extracellular

- (3S)-Citryl-CoA ⇌ Acetyl-CoA + H+ + Oxaloacetate in the cytoplasm. (3S)-citryl-CoA oxaloacetate-lyase (acetyl-CoA-forming), encoded by WP_004179327.1 or HMPREF1306_RS18000.
Subsystem: C5-branched dibasic acid metabolism

- 2 Ferrocytochrome C + Hydrogen peroxide + 2 H+ → 2 Ferricytochrome c + 2 H2O in the cytoplasm. Cytochrome c peroxidase (EC 1.11.1.5), encoded by WP_004176158.1.
- H2O + Diphosphate → H+ + 2 phosphate in the cytoplasm. Inorganic Diphosphatase (EC 3.6.1.1), encoded by HMPREF1306_RS24860 or WP_002886766.1 or HMPREF1306_RS14365 or WP_002916848.1.
Subsystem: Oxidative phosphorylation

- H2O + Isochorismate → 2,3-Dihydro-2,3-dihydroxybenzoate + Pyruvate in the cytoplasm. isochorismatase (EC 3.3.2.1), encoded by HMPREF1306_RS20450 or WP_004178723.1 or WP_004176914.1 or HMPREF1306_RS22205.
- 2,3-Dihydro-2,3-dihydroxybenzoate + NAD+ ⇌ 2,3-Dihydroxybenzoate + H+ + NADH in the cytoplasm. 2,3-dihydro-2,3-dihydroxybenzoate dehydrogenase (EC 1.3.1.28), encoded by HMPREF1306_RS20445.
Subsystem: Biosynthesis of siderophore group nonribosomal peptides

- 2,6-Dihydroxypseudooxynicotine + H2O ⇌ 2,6-Dihydroxypyridine + 4-Methylaminobutyrate + H+ in the cytoplasm. 2,6-dihydroxypseudooxynicotine hydrolase, encoded by HMPREF1306_RS07725.
- 2,3-Dimethylmalate ⇌ Propionate + Pyruvate in the cytoplasm. 2,3-Dimethylmalate pyruvate-lyase, encoded by WP_002913098.1.
Subsystem: Nicotine degradation

- 2-Oxoglutarate + Gibberellin A9 + O2 ⇌ CO2 + Gibberellin A4 + Succinate in the cytoplasm. (Gibberellin-9),2-oxoglutarate:oxygen oxidoreductase (3beta-hydroxylating), encoded by WP_004147277.1.
- 2-Oxoglutarate + Gibberellin 20 + O2 → CO2 + Gibberellin 1 + Succinate in the cytoplasm. (Gibberellin-20),2-oxoglutarate:oxygen oxidoreductase (3beta-hydroxylating), encoded by WP_004147277.1.
Subsystem: Diterpenoid biosynthesis

- H2O + Lactulose → D-Fructose + D-Galactose in the cytoplasm. B-galactosidase (Lactulose), encoded by 1203545.3.2178_12.peg or 1203545.3.5390_12.peg or 1203545.3.929_16.peg.
Subsystem: Heparan sulfate degradation

- L-Glutamyl-tRNA(Glu) + H+ + NADPH → L-Glutamate 1-semialdehyde + NADP+ + tRNA (Glu) in the cytoplasm. glutamyl-tRNA reductase (EC 1.2.1.70), encoded by WP_002910404.1 or HMPREF1306_RS12370.
- ATP + L-glutamate + tRNA (Glu) → AMP + L-Glutamyl-tRNA(Glu) + Diphosphate in the cytoplasm. Glutamyl-tRNA synthetase (EC 6.1.1.17), encoded by HMPREF1306_RS09820.
Subsystem: tRNA Charging

- Mercury + NADP+ ⇌ H+ + Hg2+ + NADPH in the cytoplasm. Hg:NADP+ oxidoreductase, encoded by HMPREF1306_RS07600.
Subsystem: Inorganic ion metabolism

- 2-Hydroxy-6-oxo-7-methylocta-2,4-dienoate + H2O ⇌ H+ + Isobutyrate, 2-Methylpropanoate + 2-Oxopent-4-enoate in the cytoplasm. 2-Hydroxy-6-oxo-7-methylocta-2,4-dienoate acylhydrolase, encoded by HMPREF1306_RS07725.
- Acetate + H+ + 2-Oxopent-4-enoate ⇌ 2-Hydroxy-6-oxo-hept-2,4-dienoate + H2O in the cytoplasm. 2-hydroxymuconic semi-aldehyde (m-xylene), encoded by HMPREF1306_RS07725.
Subsystem: Xylene degradation

- gibberellin A1(1-) + H2O → GA2 + D-Galactose in the cytoplasm. Beta-Galactosidase (EC 3.2.1.23), encoded by WP_004177241.1 or HMPREF1306_RS24900 or HMPREF1306_RS15635 or HMPREF1306_RS21640 or HMPREF1306_RS00080 or WP_004178355.1.
Subsystem: Glycosphingolipid metabolism

- 5(S)-HPETE(1-) + 2 Reduced glutathione → 5(S)-HETE + Oxidized glutathione + H2O in the cytoplasm. Glutathione Peroxidase (EC 1.11.1.9), encoded by WP_002901230.1 or HMPREF1306_RS12700 or WP_004180371.1.
Subsystem: Arachidonic acid metabolism

- Protein serine ⇌ [Protein]-D-serine in the cytoplasm. [Protein]-L-serine epimerase, encoded by WP_002883026.1 or HMPREF1306_RS02635.
- ATP + Protein histidine → ADP + H+ + Protein N-pros-phosphohistidine in the cytoplasm. ATP:protein-L-histidine N(pi)-phosphotransferase, encoded by WP_002913195.1 or HMPREF1306_RS12140 or HMPREF1306_RS10135.
Subsystem: Histone phosphorylation

- cis-2-Methyl-5-isopropylhexa-2,5-dienal + H2O + NAD+ ⇌ cis-2-Methyl-5-isopropylhexa-2,5-dienoic acid + 2 H+ + NADH in the cytoplasm. cis-2-Methyl-5-isopropylhexa-2,5-dienal dehydrogenase, encoded by WP_002913227.1 or WP_002920570.1 or HMPREF1306_RS14755 or WP_004179961.1 or HMPREF1306_RS04815.
- H2O + NAD+ + trans-2-Methyl-5-isopropylhexa-2,5-dienal ⇌ 2 H+ + NADH + trans-2-Methyl-5-isopropylhexa-2,5-dienoic acid in the cytoplasm. trans-2-Methyl-5-isopropylhexa-2,5-dienal dehydrogenase, encoded by WP_004179961.1 or HMPREF1306_RS04815 or WP_002913227.1 or WP_002920570.1 or HMPREF1306_RS14755.
Subsystem: Limonene and pinene degradation

- H2O + N-Methyl-2-oxoglutaramate ⇌ 2-Oxoglutarate + methylammonium in the cytoplasm. N-Methyl-2-oxoglutaramate methylamidohydrolase, encoded by WP_004179957.1.
- p-Hydroxyphenylethanolamine ⇌ (4-hydroxyphenyl)acetaldehyde + Ammonium in the cytoplasm. Octopamine hydro-lyase (deaminating), encoded by WP_004175029.1 or HMPREF1306_RS10305.
Subsystem: Primary amine metabolism

- Ornithine ⇌ D-ornithinium(1+) in the cytoplasm. Ornithine racemase, encoded by HMPREF1306_RS09960 or HMPREF1306_RS02215.
Subsystem: D-Arginine and D-ornithine metabolism

- ATP + CoA + H+ + oxalate(2-) ⇌ AMP + oxalyl-CoA + Diphosphate in the cytoplasm. Oxalate:CoA ligase (AMP-forming) (EC 6.2.1.8), encoded by HMPREF1306_RS07695.
Subsystem: Oxalate metabolism

- (Z)-Phenylacetaldehyde oxime ⇌ Benzyl cyanide + H2O in the cytoplasm. (Z)-phenylacetaldehyde-oxime hydro-lyase, encoded by HMPREF1306_RS12060 or WP_004178273.1 or HMPREF1306_RS25735 or WP_002910887.1.
Subsystem: Cyanoamino acid metabolism

- H2O + Phosphonoacetaldehyde → Acetaldehyde + phosphate in the cytoplasm. phosphonoacetaldehyde hydrolase (EC 3.11.1.1), encoded by WP_004181580.1 or HMPREF1306_RS03495.
Subsystem: Aminophosphonate metabolism

- H2O + pantetheine → cysteaminium + (R)-Pantothenate in the cytoplasm. (R)-Pantetheine Amidohydrolase (EC 3.5.1.92), encoded by WP_004179413.1 or HMPREF1306_RS17355 or HMPREF1306_RS16190 or WP_004176358.1.
- N-[(R)-pantothenoyl]-L-cysteinate + ATP ⇌ N-((R)-4-Phosphopantothenoyl)-L-cysteine + ADP + H+ in the cytoplasm. ATP:Pantothenate 4-Phosphotransferase (EC 2.7.1.33), encoded by HMPREF1306_RS26140.
Subsystem: CoA catabolism

- ATP + Lipoate ⇌ lipoyl-AMP(1-) + Diphosphate in the cytoplasm. RE1944 (EC 2.3.1.65), encoded by HMPREF1306_RS23805 or HMPREF1306_RS23800 or HMPREF1306_RS11310.
Subsystem: Lipoate metabolism

- H2O + 1-phosphatidyl-1D-myo-inositol 3-phosphate(3-) ⇌ 1-phosphatidyl-1D-myo-inositol(1-) + phosphate in the cytoplasm. RE3270C, encoded by WP_004140335.1.
Subsystem: Phosphatidylinositol phosphate metabolism

- H2O + Sedoheptulose 1,7-bisphosphate → phosphate + Sedoheptulose 7-phosphate in the cytoplasm. Sedoheptulose 1,7-bisphosphate 1-phosphohydrolase, encoded by HMPREF1306_RS11200.
Subsystem: Carbon fixation in photosynthetic organisms

- S-Adenosyl-L-methionine + Phospholipid olefinic fatty acid ⇌ S-Adenosyl-L-homocysteine + H+ + Phospholipid methylene fatty acid in the cytoplasm. S-Adenosyl-L-methionine:unsaturated-phospholipid methyltransferase, encoded by HMPREF1306_RS02270.
Subsystem: Isoquinoline alkaloid biosynthesis